Phosphatidylcholine Biosynthesis PC(16:0/22:5(4Z,7Z,10Z,13Z,16Z)) (SMP0070087, PW071103)

Organism: Mus musculus
Category: Metabolite Pathway / Metabolic

Reactions and transport
1. Ethanolamine + Adenosine triphosphate => Adenosine diphosphate + Hydrogen Ion + O-Phosphoethanolamine; catalysed by Choline kinase alpha (Chka); EC 2.7.1.82
2. Cytidine triphosphate + O-Phosphoethanolamine => CDP-Ethanolamine + Pyrophosphate; catalysed by Ethanolamine-phosphate cytidylyltransferase (Pcyt2); EC 2.7.7.14
3. CDP-Ethanolamine + DG(16:0/22:5(4Z,7Z,10Z,13Z,16Z)/0:0) => Cytidine monophosphate + PE(16:0/22:5(4Z,7Z,10Z,13Z,16Z)); catalysed by Choline/ethanolaminephosphotransferase 1 (Cept1)
4. Transport: PE(16:0/22:5(4Z,7Z,10Z,13Z,16Z)) [Endoplasmic Reticulum Membrane] => PE(16:0/22:5(4Z,7Z,10Z,13Z,16Z)) [Mitochondrial membrane]
5. Transport: PE(16:0/22:5(4Z,7Z,10Z,13Z,16Z)) [Mitochondrial Inner Membrane] => PE(16:0/22:5(4Z,7Z,10Z,13Z,16Z)) [Mitochondrial membrane]
6. PE(16:0/22:5(4Z,7Z,10Z,13Z,16Z)) + S-Adenosylmethionine => S-Adenosylhomocysteine + PE-NMe(16:0/22:5(4Z,7Z,10Z,13Z,16Z)); catalysed by Phosphatidylethanolamine N-methyltransferase (Pemt)
7. PE-NMe(16:0/22:5(4Z,7Z,10Z,13Z,16Z)) + S-Adenosylmethionine => S-Adenosylhomocysteine + PE-NMe2(16:0/22:5(4Z,7Z,10Z,13Z,16Z)); catalysed by Phosphatidylethanolamine N-methyltransferase (Pemt); EC 2.1.1.71
8. PE-NMe2(16:0/22:5(4Z,7Z,10Z,13Z,16Z)) + S-Adenosylmethionine => S-Adenosylhomocysteine + PC(16:0/22:5(4Z,7Z,10Z,13Z,16Z)); catalysed by Phosphatidylethanolamine N-methyltransferase (Pemt); EC 2.1.1.71
9. Transport: PC(16:0/22:5(4Z,7Z,10Z,13Z,16Z)) [Endoplasmic Reticulum Membrane] => PC(16:0/22:5(4Z,7Z,10Z,13Z,16Z)) [Mitochondrial membrane]
10. Choline + Adenosine triphosphate => Adenosine diphosphate + Phosphorylcholine; catalysed by Choline kinase alpha (Chka)
11. Cytidine triphosphate + Phosphorylcholine => CDP-Choline + Pyrophosphate; catalysed by Choline-phosphate cytidylyltransferase A (Pcyt1a); EC 2.7.7.15
12. DG(16:0/22:5(4Z,7Z,10Z,13Z,16Z)/0:0) + CDP-Choline => Cytidine monophosphate + PC(16:0/22:5(4Z,7Z,10Z,13Z,16Z)) + Hydrogen Ion; catalysed by Choline/ethanolaminephosphotransferase 1 (Cept1)
13. PS(16:0/22:5(4Z,7Z,10Z,13Z,16Z)) => PE(16:0/22:5(4Z,7Z,10Z,13Z,16Z)) + Carbon dioxide; catalysed by Phosphatidylserine decarboxylase proenzyme, mitochondrial (Pisd)

Proteins
Choline-phosphate cytidylyltransferase A (Pcyt1a, P49586); Ethanolamine-phosphate cytidylyltransferase (Pcyt2, Q922E4); Choline kinase alpha (Chka, O54804); Choline/ethanolaminephosphotransferase 1 (Cept1, Q8BGS7); Phosphatidylethanolamine N-methyltransferase (Pemt, Q61907); Phosphatidylserine decarboxylase proenzyme, mitochondrial (Pisd, Q8BSF4)

Metabolites
Adenosine diphosphate; Adenosine triphosphate; CDP-Choline; CDP-Ethanolamine; Carbon dioxide; Choline; Cytidine monophosphate; Cytidine triphosphate; DG(16:0/22:5(4Z,7Z,10Z,13Z,16Z)/0:0); Ethanolamine; Hydrogen Ion; O-Phosphoethanolamine; PC(16:0/22:5(4Z,7Z,10Z,13Z,16Z)); PE(16:0/22:5(4Z,7Z,10Z,13Z,16Z)); PE-NMe(16:0/22:5(4Z,7Z,10Z,13Z,16Z)); PE-NMe2(16:0/22:5(4Z,7Z,10Z,13Z,16Z)); PS(16:0/22:5(4Z,7Z,10Z,13Z,16Z)); Phosphorylcholine; Pyrophosphate; S-Adenosylhomocysteine; S-Adenosylmethionine

Summary
Phosphatidylcholines (PC) are a class of phospholipids that incorporate a phosphocholine headgroup into a diacylglycerol backbone. They are the most abundant phospholipid in eukaryotic cell membranes and has both structural and signalling roles. In eukaryotes, there exist two phosphatidylcholine biosynthesis pathways: the Kennedy pathway and the methylation pathway. The Kennedy pathway begins with the direct phosphorylation of free choline into phosphocholine followed by conversion into CDP-choline and subsequently phosphatidylcholine. It is the major synthesis route in animals. The methylation pathway involves the 3 successive methylations of phosphatidylethanolamine to form phosphatidylcholine. The first reaction of the Kennedy pathway involves the cytosol-localized enzyme choline/ethanolamine kinase catalyzing the conversion of choline into phosphocholine. Second, choline-phosphate cytidylyltransferase, localized to the endoplasmic reticulum membrane, catalyzes the conversion of phosphocholine to CDP-choline. Last, choline/ethanolaminephosphotransferase catalyzes phosphatidylcholine biosynthesis from CDP-choline. It requires either magnesium or manganese ions as cofactors. A parallel Kennedy pathway forms phosphatidylethanolamine from ethanolamine - the only difference being a different enzyme, ethanolamine-phosphate cytidylyltransferase, catalyzing the second step. Phosphatidylethanolamine is also synthesized from phosphatidylserine in the mitochondrial membrane by phosphatidylserine decarboxylase. Phosphatidylethanolamine funnels into the methylation pathway in which phosphatidylethanolamine N-methyltransferase (PEMT) then catalyzes three sequential N-methylation steps to convert phosphatidylethanolamine to phosphatidylcholine. PEMT uses S-adenosyl-L-methionine as a methyl donor.

References
PMID 15489334, PMID 21183079, PMID 19468303, PMID 15161093, PMID 12693553